phospholipid biosynthesis CL(14:0/16:0/14:0/14:0) (PW001031)

Organism: Escherichia coli K-12 MG1655
Source: ECMDB

Reactions of these enzymes among the pathway's metabolites
1. Dihydroxyacetone phosphate + Hydrogen Ion + NADPH => NADP + Glycerol 3-phosphate; enzyme: Glycerol-3-phosphate dehydrogenase [NAD(P)+] (gpsA)
2. DG(19:1(9Z)/18:1(9Z)/0:0) + Hydrogen Ion + Cytidine triphosphate => Pyrophosphate + CDP-DG(19:1(9Z)/18:1(9Z)); enzyme: Phosphatidate cytidylyltransferase (cdsA)
3. CDP-DG(19:1(9Z)/18:1(9Z)) + Glycerol 3-phosphate => Hydrogen Ion + Cytidine monophosphate + PGP(18:1(9Z)/18:1(9Z)); enzyme: CDP-diacylglycerol--glycerol-3-phosphate 3-phosphatidyltransferase (pgsA)
4. CDP-DG(19:1(9Z)/18:1(9Z)) + Glycerol 3-phosphate => PGP(14:0/14:0) + Cytidine monophosphate + Hydrogen Ion; enzyme: CDP-diacylglycerol--glycerol-3-phosphate 3-phosphatidyltransferase (pgsA)
5. PGP(14:0/14:0) + Water => PG(14:0/14:0) + Phosphate; enzyme: Phosphatidylglycerophosphatase A (pgpA), Phosphatidylglycerophosphatase B (pgpB)
6. PS(14:0/17:0) + Hydrogen Ion => PE(14:0/16:0) + Carbon dioxide; enzyme: Phosphatidylserine decarboxylase proenzyme (psd)

Proteins
1-acyl-sn-glycerol-3-phosphate acyltransferase (plsC, b3018, P26647); Acyl carrier protein (acpP, b1094, P0A6A8); CDP-diacylglycerol--glycerol-3-phosphate 3-phosphatidyltransferase (pgsA, b1912, P0ABF8); CDP-diacylglycerol--serine O-phosphatidyltransferase (pssA, b2585, P23830); Cardiolipin synthase (cls, b1249, P0A6H8); Cardiolipin synthase C (clsC, b1046, P75919); Glycerol-3-phosphate acyltransferase (plsB, b4041, P0A7A7); Glycerol-3-phosphate dehydrogenase [NAD(P)+] (gpsA, b3608, P0A6S7); Phosphatidate cytidylyltransferase (cdsA, b0175, P0ABG1); Phosphatidylglycerophosphatase A (pgpA, b0418, P18200); Phosphatidylglycerophosphatase B (pgpB, b1278, P0A924); Phosphatidylserine decarboxylase proenzyme (psd, b4160, P0A8K1); Putative cardiolipin synthase ybhO (ybhO, b0789, P0AA84)

Metabolites
CDP-DG(19:1(9Z)/18:1(9Z)); Carbon dioxide; Coenzyme A; Cytidine monophosphate; Cytidine triphosphate; DG(19:1(9Z)/18:1(9Z)/0:0); Dihydroxyacetone phosphate; Ethanolamine; Glycerol; Glycerol 3-phosphate; Hydrogen ion; L-Serine; LPA(18:1(9Z)/0:0); NADP; NADPH; Octadecenoyl-CoA (N-C18:1CoA); PE(14:0/16:0); PG(14:0/14:0); PGP(14:0/14:0); PGP(18:1(9Z)/18:1(9Z)); PS(14:0/17:0); PS(19:iso/18:1(9Z)); Phosphate; Pyrophosphate; Stearoyl-CoA; Water